Pathway: Fatty acid metabolism - Hydrogenimonas sp. MAG
KEGG pathway hyo01212
Organism: Hydrogenimonas sp. MAG (Prokaryotes > Bacteria > Campylobacterota > Hydrogenimonas)
Genes are placed on KEGG's reference pathway by orthology. The organism may not use every step.
Class: Pathway map

[Fatty acid biosynthesis, elongation (module M00083, complete in this genome)]
1) Acetyl-[acyl-carrier protein] + Malonyl-[acyl-carrier protein] => Acetoacetyl-[acp]. Acetyl-[acyl-carrier protein] + Malonyl-[acyl-carrier protein] <=> Acetoacetyl-[acp] + CO2 + Acyl-carrier protein (R04355, EC 2.3.1.179). Catalysed by 3-oxoacyl-[acyl-carrier-protein] synthase II: NNO_0289.
2) Acetoacetyl-[acp] => (3R)-3-Hydroxybutanoyl-[acyl-carrier protein]. (3R)-3-Hydroxybutanoyl-[acyl-carrier protein] + NADP+ <=> Acetoacetyl-[acp] + NADPH + H+ (R04533, EC 1.1.1.100). Catalysed by 3-oxoacyl-[acyl-carrier protein] reductase: NNO_0287.
3) (3R)-3-Hydroxybutanoyl-[acyl-carrier protein] => But-2-enoyl-[acyl-carrier protein]. (3R)-3-Hydroxybutanoyl-[acyl-carrier protein] <=> But-2-enoyl-[acyl-carrier protein] + H2O (R04428, EC 4.2.1.59). Catalysed by 3-hydroxyacyl-[acyl-carrier-protein] dehydratase: NNO_1555.
4) But-2-enoyl-[acyl-carrier protein] => Butyryl-[acp]. Butyryl-[acp] + NAD+ <=> But-2-enoyl-[acyl-carrier protein] + NADH + H+ (R04429, EC 1.3.1.9). Catalysed by enoyl-[acyl-carrier protein] reductase I: NNO_0264. Alternatively: Butyryl-[acp] + NADP+ <=> But-2-enoyl-[acyl-carrier protein] + NADPH + H+ (R04430, EC 1.3.1.10). Catalysed by enoyl-[acyl-carrier protein] reductase I: NNO_0264.
5) Butyryl-[acp] + Malonyl-[acyl-carrier protein] => 3-Oxohexanoyl-[acp]. Butyryl-[acp] + Malonyl-[acyl-carrier protein] <=> 3-Oxohexanoyl-[acp] + CO2 + Acyl-carrier protein (R04952, EC 2.3.1.179). Catalysed by 3-oxoacyl-[acyl-carrier-protein] synthase II: NNO_0289.
6) 3-Oxohexanoyl-[acp] => (3R)-3-Hydroxyhexanoyl-[acyl-carrier protein]. (3R)-3-Hydroxyhexanoyl-[acyl-carrier protein] + NADP+ <=> 3-Oxohexanoyl-[acp] + NADPH + H+ (R04953, EC 1.1.1.100). Catalysed by 3-oxoacyl-[acyl-carrier protein] reductase: NNO_0287.
7) (3R)-3-Hydroxyhexanoyl-[acyl-carrier protein] => trans-Hex-2-enoyl-[acp]. (3R)-3-Hydroxyhexanoyl-[acyl-carrier protein] <=> trans-Hex-2-enoyl-[acp] + H2O (R04954, EC 4.2.1.59). Catalysed by 3-hydroxyacyl-[acyl-carrier-protein] dehydratase: NNO_1555.
8) trans-Hex-2-enoyl-[acp] => Hexanoyl-[acp]. Hexanoyl-[acp] + NAD+ <=> trans-Hex-2-enoyl-[acp] + NADH + H+ (R04955, EC 1.3.1.9). Catalysed by enoyl-[acyl-carrier protein] reductase I: NNO_0264. Alternatively: Hexanoyl-[acp] + NADP+ <=> trans-Hex-2-enoyl-[acp] + NADPH + H+ (R04956, EC 1.3.1.10). Catalysed by enoyl-[acyl-carrier protein] reductase I: NNO_0264.
9) Hexanoyl-[acp] + Malonyl-[acyl-carrier protein] => 3-Oxooctanoyl-[acp]. Hexanoyl-[acp] + Malonyl-[acyl-carrier protein] <=> 3-Oxooctanoyl-[acp] + CO2 + Acyl-carrier protein (R04957, EC 2.3.1.179). Catalysed by 3-oxoacyl-[acyl-carrier-protein] synthase II: NNO_0289.
10) 3-Oxooctanoyl-[acp] => (3R)-3-Hydroxyoctanoyl-[acyl-carrier protein]. (3R)-3-Hydroxyoctanoyl-[acyl-carrier protein] + NADP+ <=> 3-Oxooctanoyl-[acp] + NADPH + H+ (R04536, EC 1.1.1.100). Catalysed by 3-oxoacyl-[acyl-carrier protein] reductase: NNO_0287.
11) (3R)-3-Hydroxyoctanoyl-[acyl-carrier protein] => trans-Oct-2-enoyl-[acp]. (3R)-3-Hydroxyoctanoyl-[acyl-carrier protein] <=> trans-Oct-2-enoyl-[acp] + H2O (R04537, EC 4.2.1.59). Catalysed by 3-hydroxyacyl-[acyl-carrier-protein] dehydratase: NNO_1555.
12) trans-Oct-2-enoyl-[acp] => Octanoyl-[acp]. Octanoyl-[acp] + NAD+ <=> trans-Oct-2-enoyl-[acp] + NADH + H+ (R04958, EC 1.3.1.9). Catalysed by enoyl-[acyl-carrier protein] reductase I: NNO_0264. Alternatively: Octanoyl-[acp] + NADP+ <=> trans-Oct-2-enoyl-[acp] + NADPH + H+ (R04959, EC 1.3.1.10). Catalysed by enoyl-[acyl-carrier protein] reductase I: NNO_0264.
13) Octanoyl-[acp] + Malonyl-[acyl-carrier protein] => 3-Oxodecanoyl-[acp]. Octanoyl-[acp] + Malonyl-[acyl-carrier protein] <=> 3-Oxodecanoyl-[acp] + CO2 + Acyl-carrier protein (R04960, EC 2.3.1.179). Catalysed by 3-oxoacyl-[acyl-carrier-protein] synthase II: NNO_0289.
14) 3-Oxodecanoyl-[acp] => (3R)-3-Hydroxydecanoyl-[acyl-carrier protein]. (3R)-3-Hydroxydecanoyl-[acyl-carrier protein] + NADP+ <=> 3-Oxodecanoyl-[acp] + NADPH (R04534, EC 1.1.1.100). Catalysed by 3-oxoacyl-[acyl-carrier protein] reductase: NNO_0287.
15) (3R)-3-Hydroxydecanoyl-[acyl-carrier protein] => trans-Dec-2-enoyl-[acp]. (3R)-3-Hydroxydecanoyl-[acyl-carrier protein] <=> trans-Dec-2-enoyl-[acp] + H2O (R04535, EC 4.2.1.59). Catalysed by 3-hydroxyacyl-[acyl-carrier-protein] dehydratase: NNO_1555.
16) trans-Dec-2-enoyl-[acp] => Decanoyl-[acp]. Decanoyl-[acp] + NAD+ <=> trans-Dec-2-enoyl-[acp] + NADH + H+ (R04961, EC 1.3.1.9). Catalysed by enoyl-[acyl-carrier protein] reductase I: NNO_0264. Alternatively: Decanoyl-[acp] + NADP+ <=> trans-Dec-2-enoyl-[acp] + NADPH + H+ (R04962, EC 1.3.1.10). Catalysed by enoyl-[acyl-carrier protein] reductase I: NNO_0264.
17) Decanoyl-[acp] + Malonyl-[acyl-carrier protein] => 3-Oxododecanoyl-[acp]. Decanoyl-[acp] + Malonyl-[acyl-carrier protein] <=> 3-Oxododecanoyl-[acp] + CO2 + Acyl-carrier protein (R04963, EC 2.3.1.179). Catalysed by 3-oxoacyl-[acyl-carrier-protein] synthase II: NNO_0289.
18) 3-Oxododecanoyl-[acp] => (3R)-3-Hydroxydodecanoyl-[acyl-carrier protein]. (3R)-3-Hydroxydodecanoyl-[acyl-carrier protein] + NADP+ <=> 3-Oxododecanoyl-[acp] + NADPH + H+ (R04964, EC 1.1.1.100). Catalysed by 3-oxoacyl-[acyl-carrier protein] reductase: NNO_0287.
19) (3R)-3-Hydroxydodecanoyl-[acyl-carrier protein] => trans-Dodec-2-enoyl-[acp]. (3R)-3-Hydroxydodecanoyl-[acyl-carrier protein] <=> trans-Dodec-2-enoyl-[acp] + H2O (R04965, EC 4.2.1.59). Catalysed by 3-hydroxyacyl-[acyl-carrier-protein] dehydratase: NNO_1555.
20) trans-Dodec-2-enoyl-[acp] => Dodecanoyl-[acyl-carrier protein]. Dodecanoyl-[acyl-carrier protein] + NAD+ <=> trans-Dodec-2-enoyl-[acp] + NADH + H+ (R04724, EC 1.3.1.9). Catalysed by enoyl-[acyl-carrier protein] reductase I: NNO_0264. Alternatively: Dodecanoyl-[acyl-carrier protein] + NADP+ <=> trans-Dodec-2-enoyl-[acp] + NADPH + H+ (R04725, EC 1.3.1.10). Catalysed by enoyl-[acyl-carrier protein] reductase I: NNO_0264.
21) Dodecanoyl-[acyl-carrier protein] + Malonyl-[acyl-carrier protein] => 3-Oxotetradecanoyl-[acp]. Dodecanoyl-[acyl-carrier protein] + Malonyl-[acyl-carrier protein] <=> 3-Oxotetradecanoyl-[acp] + CO2 + Acyl-carrier protein (R04726, EC 2.3.1.179). Catalysed by 3-oxoacyl-[acyl-carrier-protein] synthase II: NNO_0289.
22) 3-Oxotetradecanoyl-[acp] => (3R)-3-Hydroxytetradecanoyl-[acyl-carrier protein]. (3R)-3-Hydroxytetradecanoyl-[acyl-carrier protein] + NADP+ <=> 3-Oxotetradecanoyl-[acp] + NADPH + H+ (R04566, EC 1.1.1.100). Catalysed by 3-oxoacyl-[acyl-carrier protein] reductase: NNO_0287.
23) (3R)-3-Hydroxytetradecanoyl-[acyl-carrier protein] => trans-Tetradec-2-enoyl-[acp]. (3R)-3-Hydroxytetradecanoyl-[acyl-carrier protein] <=> trans-Tetradec-2-enoyl-[acp] + H2O (R04568, EC 4.2.1.59). Catalysed by 3-hydroxyacyl-[acyl-carrier-protein] dehydratase: NNO_1555.
24) trans-Tetradec-2-enoyl-[acp] => Tetradecanoyl-[acp]. Tetradecanoyl-[acp] + NAD+ <=> trans-Tetradec-2-enoyl-[acp] + NADH + H+ (R04966, EC 1.3.1.9). Catalysed by enoyl-[acyl-carrier protein] reductase I: NNO_0264. Alternatively: Tetradecanoyl-[acp] + NADP+ <=> trans-Tetradec-2-enoyl-[acp] + NADPH + H+ (R04967, EC 1.3.1.10). Catalysed by enoyl-[acyl-carrier protein] reductase I: NNO_0264.
25) Tetradecanoyl-[acp] + Malonyl-[acyl-carrier protein] => 3-Oxohexadecanoyl-[acp]. Tetradecanoyl-[acp] + Malonyl-[acyl-carrier protein] <=> 3-Oxohexadecanoyl-[acp] + CO2 + Acyl-carrier protein (R04968, EC 2.3.1.179). Catalysed by 3-oxoacyl-[acyl-carrier-protein] synthase II: NNO_0289.
26) 3-Oxohexadecanoyl-[acp] => (3R)-3-Hydroxypalmitoyl-[acyl-carrier protein]. (3R)-3-Hydroxypalmitoyl-[acyl-carrier protein] + NADP+ <=> 3-Oxohexadecanoyl-[acp] + NADPH + H+ (R04543, EC 1.1.1.100). Catalysed by 3-oxoacyl-[acyl-carrier protein] reductase: NNO_0287.
27) (3R)-3-Hydroxypalmitoyl-[acyl-carrier protein] => trans-Hexadec-2-enoyl-[acp]. (3R)-3-Hydroxypalmitoyl-[acyl-carrier protein] <=> trans-Hexadec-2-enoyl-[acp] + H2O (R04544, EC 4.2.1.59). Catalysed by 3-hydroxyacyl-[acyl-carrier-protein] dehydratase: NNO_1555.
28) trans-Hexadec-2-enoyl-[acp] => Hexadecanoyl-[acp]. Hexadecanoyl-[acp] + NAD+ <=> trans-Hexadec-2-enoyl-[acp] + NADH + H+ (R04969, EC 1.3.1.9). Catalysed by enoyl-[acyl-carrier protein] reductase I: NNO_0264. Alternatively: Hexadecanoyl-[acp] + NADP+ <=> trans-Hexadec-2-enoyl-[acp] + NADPH + H+ (R04970, EC 1.3.1.10). Catalysed by enoyl-[acyl-carrier protein] reductase I: NNO_0264.

[Fatty acid biosynthesis, initiation (module M00082, complete in this genome)]
1) Acetyl-CoA => Malonyl-CoA. ATP + Acetyl-CoA + HCO3- <=> ADP + Orthophosphate + Malonyl-CoA (R00742, EC 6.4.1.2). Catalysed by acetyl-CoA carboxylase, biotin carboxylase subunit: NNO_0139; acetyl-CoA carboxylase carboxyl transferase subunit alpha: NNO_0290; acetyl-CoA carboxylase carboxyl transferase subunit beta: NNO_0672; acetyl-CoA carboxylase biotin carboxyl carrier protein: NNO_0138.
2) Malonyl-CoA => Malonyl-[acyl-carrier protein]. Malonyl-CoA + Acyl-carrier protein <=> CoA + Malonyl-[acyl-carrier protein] (R01626, EC 2.3.1.39). Catalysed by [acyl-carrier-protein] S-malonyltransferase: NNO_0664.
3) From the substrate of step 1: Acetyl-CoA => Acetyl-[acyl-carrier protein]. Reaction R01624. No gene is listed for this step.
4) Acetyl-[acyl-carrier protein] + Malonyl-[acyl-carrier protein] => Acetoacetyl-[acp]. Reaction R04355 (NNO_0289), as in step 1 of module M00083.
  Alternative to steps 3-4: Acetyl-CoA + Malonyl-[acyl-carrier protein] => Acetoacetyl-[acp]. Acetyl-CoA + Malonyl-[acyl-carrier protein] <=> Acetoacetyl-[acp] + CoA + CO2 (R10707, EC 2.3.1.180). Catalysed by 3-oxoacyl-[acyl-carrier-protein] synthase III: NNO_1765.

[Further reactions]
  Hexadecanoic acid => Palmitoyl-CoA. ATP + Hexadecanoic acid + CoA <=> AMP + Palmitoyl-CoA + Diphosphate (R01280, EC 6.2.1.3). Catalysed by long-chain-fatty-acid---CoA ligase: NNO_1962.
  Hexadecanoyl-[acp] => 3-Oxostearoyl-[acp]. Hexadecanoyl-[acp] + Malonyl-[acyl-carrier protein] <=> 3-Oxostearoyl-[acp] + Acyl-carrier protein + CO2 (R07762, EC 2.3.1.179). Catalysed by 3-oxoacyl-[acyl-carrier-protein] synthase II: NNO_0289.
  3-Oxostearoyl-[acp] => (3R)-3-Hydroxyoctadecanoyl-[acyl-carrier protein]. 3-Oxostearoyl-[acp] + NADPH + H+ <=> (3R)-3-Hydroxyoctadecanoyl-[acyl-carrier protein] + NADP+ (R07763, EC 1.1.1.100). Catalysed by 3-oxoacyl-[acyl-carrier protein] reductase: NNO_0287.
  (3R)-3-Hydroxyoctadecanoyl-[acyl-carrier protein] => (2E)-Octadecenoyl-[acp]. (3R)-3-Hydroxyoctadecanoyl-[acyl-carrier protein] <=> (2E)-Octadecenoyl-[acp] + H2O (R07764, EC 2.3.1.-, 4.2.1.-). Catalysed by 3-hydroxyacyl-[acyl-carrier-protein] dehydratase: NNO_1555.
  (2E)-Octadecenoyl-[acp] => Octadecanoyl-[acyl-carrier protein]. (2E)-Octadecenoyl-[acp] + NADH + H+ <=> Octadecanoyl-[acyl-carrier protein] + NAD+ (R07765, EC 1.3.1.9). Catalysed by enoyl-[acyl-carrier protein] reductase I: NNO_0264.

[Modules complete in this genome]
  beta-Oxidation, acyl-CoA synthesis (M00086)
  Fatty acid biosynthesis, initiation (M00082)
  Fatty acid biosynthesis, elongation (M00083)
